One subsystem of NT5022 (franciscozorrilla/melanie_screen_GEMs), a genome-scale metabolic model of an organism or community that the file does not name: 5 reactions and 2 genes.
The model file names no subsystems; reactions are grouped by the subsystem or pathway that their identifiers have in BiGG, VMH, KEGG or MetaCyc, so a group may be only a fragment of its pathway.

1. 4 hydroxyphenylacetate 3 monooxygenase nadh, EC 1.14.14.9
   H+ + NADH + O2 + 4-Hydroxyphenylacetate -> H2O + NAD+ + 3-4-Dihydroxyphenylacetate  (cytosol)
   Genes: NZ_CP028341_1_1374

2. 3 4 dihydroxyphenylacetate 2 3 dioxygenase, EC 1.13.11.15
   O2 + 3-4-Dihydroxyphenylacetate -> H+ + 2-Hydroxy-5-carboxymethylmuconate-Semialdehyde  (cytosol)

3. 4 carboxy 2 hydroxymuconate 6 semialdehyde dehydrogenase, EC 1.2.1.60
   H2O + NAD+ + 2-Hydroxy-5-carboxymethylmuconate-Semialdehyde -> 2 H+ + NADH + 5-Carboxymethyl-2-hydroxymuconate  (cytosol)

4. 5 carboxymethyl 2 hydroxymuconate delta isomerase, EC 5.3.3.10
   5-Carboxymethyl-2-hydroxymuconate -> 5-Carboxy-2-oxohept-3-enedioate  (cytosol)

5. 5 carboxy 2 oxohept 3 enedioate decarboxylation
   H+ + 5-Carboxy-2-oxohept-3-enedioate -> CO2 + 2-Hydroxyhepta-2-4-dienedioate  (cytosol)
   Genes: NZ_CP028341_1_1622

Genes: NZ_CP028341_1_1374, NZ_CP028341_1_1622

Subsystem: 4 hydroxyphenylacetate catabolism